Organism: Saccharomyces cerevisiae S288C
Source: YMDB

Proteins
Probable 1-acyl-sn-glycerol-3-phosphate acyltransferase (SLC1, YDL052C, P33333); Glycerol-3-phosphate O-acyltransferase 1 (GPT1, YBL011W, P32784); Glycerol-3-phosphate O-acyltransferase 2 (GPT2, YKR067W, P36148); Lysophospholipid acyltransferase (ALE1, YOR175C, Q08548); CDP-diacylglycerol--glycerol-3-phosphate 3-phosphatidyltransferase (PGS1, YCL004W, P25578); Phosphatidate cytidylyltransferase (CDS1, YBR029C, P38221); Cardiolipin synthase (CRD1, YDL142C, Q07560); Lipase 5 (TGL5, YOR081C, Q12043); Lipase 4 (TGL4, YKR089C, P36165); Phosphatidylglycerophosphatase GEP4, mitochondrial (GEP4, YHR100C, P38812); Taz1p (N1NWI7); Cld1p (N1P9W4); Mitochondrial distribution and morphology protein 35 (MDM35, YKL053C-A, O60200); Mitochondrial distribution and morphology protein 10 (MDM10, YAL010C, P18409); Maintenance of mitochondrial morphology protein 1 (MMM1, YLL006W, P41800); Mitochondrial distribution and morphology protein 34 (MDM34, YGL219C, P53083); Phosphatidate cytidylyltransferase, mitochondrial (TAM41, YGR046W, P53230); Protein UPS1, mitochondrial (UPS1, YLR193C, Q05776); Lysophosphatidic acid:oleoyl-CoA acyltransferase 1 (LOA1, YPR139C, Q06508); Mitochondrial distribution and morphology protein 12 (MDM12, YOL009C, Q92328)

Metabolites
Coenzyme A; Glycerol 3-phosphate; Pyrophosphate; LPA(16:0/0:0); Cytidine triphosphate; Palmityl-CoA; Dihydroxyacetone phosphate; Cytidine monophosphate; NADPH; NADP; hexadec-2-enoyl-CoA; palmitoyl-CoA; hydron; water; phosphate; PA(16:0/16:1(9Z)); CL(12:0/14:0/16:1(9Z)/28:1(11Z)); 1-MLCL(0:0/12:0/14:0/16:1(9Z)); 2-MLCL(12:0/14:0/16:1(9Z)/0:0); CDP-DG(12:0/14:0); CDP-DG(16:1(9Z)/28:1(11Z)); PA(12:0/14:0); PGP(16:0/16:0); PG(16:0/16:0); Glycerone phosphate

Reactions of these enzymes among the pathway's metabolites
1. PA(12:0/14:0) + Hydrogen Ion + Cytidine triphosphate => Pyrophosphate + CDP-DG(12:0/14:0); enzyme: Phosphatidate cytidylyltransferase (CDS1), Phosphatidate cytidylyltransferase, mitochondrial (TAM41)
2. CDP-DG(12:0/14:0) + Glycerol 3-phosphate => PGP(16:0/16:0) + Hydrogen Ion + Cytidine monophosphate; enzyme: CDP-diacylglycerol--glycerol-3-phosphate 3-phosphatidyltransferase (PGS1)
3. PGP(16:0/16:0) + water => phosphate + PG(16:0/16:0); enzyme: Phosphatidylglycerophosphatase GEP4, mitochondrial (GEP4)
4. PG(16:0/16:0) + CDP-DG(16:1(9Z)/28:1(11Z)) => Cytidine monophosphate + Hydrogen Ion + CL(12:0/14:0/16:1(9Z)/28:1(11Z)); enzyme: Cardiolipin synthase (CRD1)
5. CL(12:0/14:0/16:1(9Z)/28:1(11Z)) => 1-MLCL(0:0/12:0/14:0/16:1(9Z)); enzyme: Cld1p (N1P9W4)
6. 2-MLCL(12:0/14:0/16:1(9Z)/0:0) => CL(12:0/14:0/16:1(9Z)/28:1(11Z)); enzyme: Taz1p (N1NWI7)

Pathway: Cardiolipin Biosynthesis CL(12:0/14:0/16:1(9Z)/28:1(11Z)) (PW006249)